Cysteine and methionine metabolism in Pseudomonas putida (strain W619)
Subsystem of Path2Models BMID000000142034, a genome-scale metabolic model of Pseudomonas putida (strain W619). It holds 37 reactions and 49 genes.
The model assigns no subsystems; reactions are grouped by the KEGG pathway of their KEGG reaction, so a group may be only a fragment of its pathway. Arrows are two-way because the pipeline did not curate directions.

1. L-cystathionine cysteine-lyase (deaminating; 2-oxobutanoate-forming), EC 4.4.1.1
   H2O + L-cystathionine dizwitterion ⇌ NH4(+) + 2-oxobutanoate + L-cysteine zwitterion  (intracellular)
   Genes: PputW619_3903 or MetaCyc_GHHJ_3960_MONOMER
   KEGG R01001

2. L-methionine methanethiol-lyase (deaminating;2-oxobutanoate-forming), EC 4.4.1.11
   H2O + L-methionine zwitterion ⇌ NH4(+) + 2-oxobutanoate + methanethiol  (intracellular)
   Genes: PputW619_0915 or MetaCyc_GHHJ_925_MONOMER
   KEGG R00654

3. O-Succinyl-L-homoserine succinate-lyase (deaminating; 2-oxobutanoate-forming), EC 2.5.1.48, 4.2.99.9
   H(+) + H2O + O-succinyl-L-homoserinate(1-) ⇌ 2 H(+) + NH4(+) + 2-oxobutanoate + succinate(2-)  (intracellular)
   Genes: MetaCyc_GHHJ_1596_MONOMER
   KEGG R00999

4. L-Cystine L-Cysteine-lyase (deaminating), EC 4.4.1.1, 4.4.1.8
   H2O + L-cystine zwitterion ⇌ NH4(+) + pyruvate + 3-disulfanyl-L-alanine zwitterion  (intracellular)
   Genes: PputW619_3903
   KEGG R02408

5. L-Cysteine hydrogen-sulfide-lyase (deaminating; pyruvate-forming), EC 4.1.99.1, 4.4.1.1, 4.4.1.8
   H2O + L-cysteine zwitterion ⇌ H(+) + NH4(+) + pyruvate + hydrogen sulfide  (intracellular)
   Genes: PputW619_3903 or MetaCyc_GHHJ_3960_MONOMER
   KEGG R00782

6. O4-succinyl-L-homoserine:hydrogen sulfide S-(3-amino-3-carboxypropyl)transferase, EC 2.5.1.-, 2.5.1.48, 4.2.99.9
   O-succinyl-L-homoserinate(1-) + hydrogen sulfide ⇌ homocysteine zwitterion + succinate(2-)  (intracellular)
   Genes: PputW619_1562
   KEGG R01288

7. 5-Methyltetrahydrofolate:L-homocysteine S-methyltransferase, EC 2.1.1.13, 2.1.1.14
   L-methionine zwitterion + (6S)-5,6,7,8-tetrahydrofolate ⇌ homocysteine zwitterion + 5-methyltetrahydrofolate(2-)  (intracellular)
   Genes: PputW619_1888 or PputW619_0802 or MetaCyc_GHHJ_1932_MONOMER
   KEGG R00946

8. 5-Methyltetrahydropteroyltri-L-glutamate:L-homocysteine S-methyltransferase, EC 2.1.1.14
   homocysteine zwitterion + 5-methyltetrahydropteroyltri-L-glutamate(4-) ⇌ tetrahydropteroyltri-L-glutamate(4-) + L-methionine zwitterion  (intracellular)
   Genes: PputW619_0802 or PputW619_1888 or MetaCyc_GHHJ_812_MONOMER
   KEGG R04405

9. R07396, EC 2.6.1.2, 2.6.1.42, 2.6.1.5, 2.6.1.57, 2.6.1.6, 2.6.1.73
   4-methylthio-2-oxobutanoate + L-glutamate ⇌ 2-oxoglutarate + L-methionine zwitterion  (intracellular)
   Genes: PputW619_1538 or PputW619_2805
   KEGG R07396

10. L-cysteate:2-oxoglutarate aminotransferase, EC 2.6.1.1
   2-oxoglutarate + L-cysteate(1-) ⇌ 3-sulfonatopyruvate(2-) + L-glutamate  (intracellular)
   Genes: MetaCyc_GHHJ_1566_MONOMER
   KEGG R02433

11. ATP:L-methionine S-adenosyltransferase, EC 2.5.1.6
   H2O + ATP + L-methionine zwitterion ⇌ diphosphate(3-) + S-adenosyl-L-methionine + phosphate  (intracellular)
   Genes: PputW619_0499 or MetaCyc_GHHJ_500_MONOMER
   KEGG R00177

12. S-Adenosyl-L-methionine:DNA (cytosine-5-)-methyltransferase, EC 2.1.1.37
   H(+) + a DNA 5-methylcytosine + S-adenosyl-L-homocysteine ⇌ DNA-Cytosines + S-adenosyl-L-methionine  (intracellular)
   Genes: PputW619_0680
   KEGG R04858

13. S-Adenosyl-L-methionine:L-homocysteine S-methyltransferase, EC 2.1.1.-, 2.1.1.10
   H(+) + S-adenosyl-L-homocysteine + L-methionine zwitterion ⇌ homocysteine zwitterion + S-adenosyl-L-methionine  (intracellular)
   Genes: PputW619_0802 or PputW619_1888 or MetaCyc_GHHJ_812_MONOMER or MetaCyc_GHHJ_5216_MONOMER
   KEGG R00650

14. S-Adenosyl-L-homocysteine hydrolase, EC 3.3.1.1
   S-adenosyl-L-homocysteine + H2O ⇌ homocysteine zwitterion + adenosine  (intracellular)
   Genes: PputW619_0489 or MetaCyc_GHHJ_490_MONOMER
   KEGG R00192

15. Trimethylaminoacetate:L-homosysteine S-methyltransferase, EC 2.1.1.5
   homocysteine zwitterion + betaine ⇌ N,N-dimethylglycine zwitterion + L-methionine zwitterion  (intracellular)
   Genes: PputW619_0802 or PputW619_1888
   KEGG R02821

16. L-Methionine:oxygen oxidoreductase (deaminating), EC 1.4.3.2
   H2O + dioxygen + L-methionine zwitterion ⇌ NH4(+) + hydrogen peroxide + 4-methylthio-2-oxobutanoate  (intracellular)
   Genes: PputW619_1538 or PputW619_2805
   KEGG R00648

17. 1,2-dihydroxy-5-(methylthio)pent-1-en-3-one:oxygen oxidoreductase (formate-forming), EC 1.13.11.54
   H(+) + 4-methylthio-2-oxobutanoate + formate ⇌ dioxygen + 1,2-dihydroxy-3-keto-5-methylthiopentene  (intracellular)
   Genes: PputW619_1440
   KEGG R07364

18. 1,2-dihydroxy-5-(methylthio)pent-1-en-3-one:oxygen oxidoreductase (formate- and CO-forming), EC 1.13.11.53
   H(+) + dioxygen + 1,2-dihydroxy-3-keto-5-methylthiopentene ⇌ H(+) + 3-(methylthio)propionate + carbon monoxide(1+) + formate  (intracellular)
   Genes: PputW619_1440
   KEGG R07363

19. L-cystathionine L-homocysteine-lyase (deaminating; pyruvate-forming), EC 4.4.1.8
   H2O + L-cystathionine dizwitterion ⇌ homocysteine zwitterion + NH4(+) + pyruvate  (intracellular)
   Genes: MetaCyc_GHHJ_1596_MONOMER
   KEGG R01286

20. S-(5-deoxy-D-ribos-5-yl)-L-homocysteine homocysteine-lyase [(4S)-4,5-dihydroxypentan-2,3-dione-forming], EC 4.4.1.21
   homocysteine zwitterion + (S)-4,5-dihydroxypentane-2,3-dione ⇌ S-(5-deoxy-D-ribos-5-yl)-L-homocysteine zwitterion  (intracellular)
   KEGG R01291

21. S-Adenosyl-L-homocysteine homocysteinylribohydrolase, EC 3.2.2.9
   adenine + S-(5-deoxy-D-ribos-5-yl)-L-homocysteine zwitterion ⇌ S-adenosyl-L-homocysteine + H2O  (intracellular)
   Genes: PputW619_2657 or MetaCyc_GHHJ_2701_MONOMER
   KEGG R00194

22. L-serine hydro-lyase (adding homocysteine; L-cystathionine-forming), EC 4.2.1.22
   H2O + L-cystathionine dizwitterion ⇌ homocysteine zwitterion + L-serine  (intracellular)
   Genes: MetaCyc_GHHJ_1232_MONOMER or MetaCyc_GHHJ_3928_MONOMER
   KEGG R01290

23. O-acetyl-L-homoserine:hydrogen sulfide S-(3-amino-3-carboxypropyl)transferase, EC 2.5.1.49, 4.2.99.10, 4.2.99.8
   O-acetyl-L-homoserine zwitterion + hydrogen sulfide ⇌ homocysteine zwitterion + acetate  (intracellular)
   Genes: MetaCyc_GHHJ_925_MONOMER
   KEGG R01287

24. O3-acetyl-L-serine:hydrogen-sulfide 2-amino-2-carboxyethyltransferase, EC 2.5.1.47, 2.5.1.49, 2.5.1.65, 4.2.99.8
   acetate + L-cysteine zwitterion ⇌ O-acetyl-L-serine zwitterion + hydrogen sulfide  (intracellular)
   Genes: PputW619_1215 or PputW619_3871 or MetaCyc_GHHJ_1232_MONOMER or MetaCyc_GHHJ_3928_MONOMER
   KEGG R00897

25. acetyl-CoA:L-serine O-acetyltransferase, EC 2.3.1.30
   CoA + O-acetyl-L-serine zwitterion ⇌ acetyl-CoA(4-) + L-serine  (intracellular)
   Genes: PputW619_2909 or PputW619_4338 or PputW619_4984 or MetaCyc_GHHJ_2953_MONOMER or MetaCyc_GHHJ_4400_MONOMER or MetaCyc_GHHJ_5069_MONOMER
   KEGG R00586

26. Acetyl-CoA:L-homoserine O-acetyltransferase, EC 2.3.1.31
   CoA + O-acetyl-L-homoserine zwitterion ⇌ acetyl-CoA(4-) + L-homoserine zwitterion  (intracellular)
   Genes: PputW619_0368 or MetaCyc_GHHJ_369_MONOMER
   KEGG R01776

27. L-Homoserine:NAD+ oxidoreductase, EC 1.1.1.3
   H(+) + NADH(2-) + L-aspartate 4-semialdehyde ⇌ L-homoserine zwitterion + NAD(+)  (intracellular)
   Genes: PputW619_4149
   KEGG R01773

28. L-homoserine:NADP+ oxidoreductase, EC 1.1.1.3
   H(+) + L-aspartate 4-semialdehyde + NADPH ⇌ L-homoserine zwitterion + NADP(+)  (intracellular)
   Genes: PputW619_4149 or MetaCyc_GHHJ_4211_MONOMER
   KEGG R01775

29. L-Aspartate-4-semialdehyde:NADP+ oxidoreductase (phosphorylating), EC 1.2.1.11
   H(+) + 4-phosphonato-L-aspartic acid(2-) + NADPH ⇌ L-aspartate 4-semialdehyde + NADP(+) + phosphate  (intracellular)
   Genes: PputW619_1552 or MetaCyc_GHHJ_1586_MONOMER or MetaCyc_GHHJ_1587_MONOMER
   KEGG R02291

30. L-Serine hydro-lyase, EC 4.3.1.17
   2-aminoacrylic acid + H2O ⇌ L-serine  (intracellular)
   Genes: PputW619_2900 or PputW619_3319 or PputW619_4231 or PputW619_4911
   KEGG R00590

31. O3-Acetyl-L-serine acetate-lyase (adding hydrogen sulfide), EC 2.5.1.47, 2.5.1.48
   H(+) + S-sulfo-L-cysteine + acetate ⇌ trioxidosulfanidosulfate(1-) + O-acetyl-L-serine zwitterion  (intracellular)
   Genes: PputW619_1215 or MetaCyc_GHHJ_1232_MONOMER or MetaCyc_GHHJ_3928_MONOMER
   KEGG R03132

32. 3-Mercaptopyruvate:cyanide sulfurtransferase, EC 2.8.1.2
   pyruvate + trioxidosulfanidosulfate(1-) ⇌ 3-mercaptopyruvate + HSO(3)(-)  (intracellular)
   Genes: PputW619_0347 or PputW619_4699
   KEGG R03105

33. O-Succinyl-L-homoserine succinate-lyase (adding cysteine), EC 2.5.1.48, 4.2.99.9
   H(+) + succinate(2-) + L-cystathionine dizwitterion ⇌ L-cysteine zwitterion + O-succinyl-L-homoserinate(1-)  (intracellular)
   Genes: MetaCyc_GHHJ_1596_MONOMER
   KEGG R03260

34. ATP:L-aspartate 4-phosphotransferase, EC 2.7.2.4
   ATP + L-aspartate(1-) ⇌ 4-phosphonato-L-aspartic acid(2-) + ADP  (intracellular)
   Genes: PputW619_3762 or MetaCyc_GHHJ_3819_MONOMER
   KEGG R00480

35. 5-Methylthio-5-deoxy-D-ribose-1-phosphate ketol-isomerase, EC 5.3.1.23
   S-methyl-5-thio-alpha-D-ribose 1-phosphate(2-) ⇌ S-methyl-5-thio-D-ribulose 1-phosphate(2-)  (intracellular)
   Genes: PputW619_1373 or MetaCyc_GHHJ_1394_MONOMER
   KEGG R04420

36. Methylthioadenosine methylthioribohydrolase, EC 3.2.2.16, 3.2.2.9
   adenine + 5-S-methyl-5-thio-alpha-D-ribofuranose ⇌ 5'-S-methyl-5'-thioadenosine + H2O  (intracellular)
   Genes: PputW619_2657
   KEGG R01401

37. S-adenosylmethioninamine:spermidine 3-aminopropyltransferase, EC 2.5.1.16, 2.5.1.22
   H(+) + 5'-S-methyl-5'-thioadenosine + spermine(4+) ⇌ spermidine(3+) + S-adenosylmethioninaminium  (intracellular)
   KEGG R02869